Organism: Bacteroides thetaiotaomicron
Category: Metabolite Pathway / Metabolic
Propagated by homology from SMP0653536

Summary:
The metabolism of 1-Acyl-sn-glycero-3-phosphoethanolamine compounds represents a tightly coordinated sequence of biosynthetic and degradative processes that connect lipid metabolism with central carbon pathways such as glycolysis. The pathway typically begins with the formation of glycerol 3-phosphate, generated through the NADPH-dependent reduction of dihydroxyacetone phosphate (DHAP) by glycerol-3-phosphate dehydrogenase, linking the lipid pathway to glycolytic intermediates. This glycerol 3-phosphate then serves as a foundational scaffold for phospholipid biosynthesis. In the first acylation step, glycerol-3-phosphate acyltransferase transfers an acyl group from a corresponding acyl-CoA (such as lauroyl-, myristoyl-, or palmitoyl-CoA) to the sn-1 position, producing a lysophosphatidic acid (LysoPA) species. A second acyl chain, typically unsaturated, is added at the sn-2 position by 1-acylglycerol-3-phosphate O-acyltransferase, forming a fully acylated phosphatidic acid (PA). This PA is then activated by CDP-diglyceride synthetase using cytidine triphosphate (CTP) to yield CDP-diacylglycerol (CDP-DG), a key intermediate in the biosynthesis of phospholipids. Through the action of phosphatidylserine synthase, L-serine is incorporated to form phosphatidylserine (PS), which is subsequently decarboxylated by phosphatidylserine decarboxylase to produce phosphatidylethanolamine (PE). This PE can then undergo N-acylation of its ethanolamine headgroup, catalyzed by phospholipase A1, which transfers an additional acyl group (often saturated) from an acyl-CoA to form 1-Acyl-sn-glycero-3-phosphoethanolamine (N-acyl-PE). At this point, the N-acyl-PE molecule may function as a membrane-associated signaling or structural lipid. However, it can also be routed back into central metabolism. Glycerophosphoryl diester phosphodiesterase hydrolyzes the compound to yield 1-acyl-sn-glycerol 3-phosphate, ethanolamine, and a proton. The liberated ethanolamine is further catabolized by ethanolamine ammonia-lyase, which converts it into acetaldehyde and ammonia. Acetaldehyde is then oxidized by acetaldehyde dehydrogenase in the presence of NAD⁺ and Coenzyme A to form acetyl-CoA, a core metabolic intermediate that feeds directly into the TCA cycle or glycolysis via the acetyl-CoA.

Pathway: 2-Acyl-sn-glycero-3-phosphoglycerol (N-C16:0) metabolism (SMP0679188)